The Consensus Genome-Scale Metabolic Model of Yeast (SysBioChalmers/overflow): Transport [m, v]
Organism: Saccharomyces cerevisiae S288C
4 reactions and 2 genes.

- 1.22083 prot_P20107 [cytoplasm] + Zn(2+) [mitochondrion] => Zn(2+) [vacuole]. Zinc transporter YKE4, encoded by ZRC1. added after new annotation (PR #142)
- 1.22083 prot_P20107 [cytoplasm] + Zn(2+) [vacuole] => Zn(2+) [mitochondrion]. Zinc transporter YKE4 (reversible), encoded by ZRC1. added after new annotation (PR #142)
- 1.21604 prot_P32798 [cytoplasm] + Zn(2+) [mitochondrion] => Zn(2+) [vacuole]. Zinc transporter YKE4, encoded by COT1. added after new annotation (PR #142)
- 1.21604 prot_P32798 [cytoplasm] + Zn(2+) [vacuole] => Zn(2+) [mitochondrion]. Zinc transporter YKE4 (reversible), encoded by COT1. added after new annotation (PR #142)